Fluorobenzoate degradation in Klebsiella pneumoniae VAKPC276
Subsystem of AGORA2 Klebsiella pneumoniae VAKPC276, a genome-scale metabolic model of Klebsiella pneumoniae VAKPC276, version 2.01. It holds 10 reactions and 4 genes.
Reactions are grouped by the subsystem they have in other AGORA2 strains.

- 2-Fluorobenzoate + proton + Nicotinamide adenine dinucleotide - reduced + O2 → 2-Fluorocyclohexadiene-cis,cis-1,2-diol-1-carboxylate + Nicotinamide adenine dinucleotide in the cytoplasm. 2-fluorobenzoate,NADH:oxygen oxidoreductase (1,2-hydroxylating), encoded by WP_004151769.1.
- 2-Fluorobenzoate + proton + Nicotinamide adenine dinucleotide - reduced + O2 → 6-Fluorocyclohexadiene-cis,cis-1,2-diol-1-carboxylate + Nicotinamide adenine dinucleotide in the cytoplasm. 2-fluorobenzoate,NADH:oxygen oxidoreductase (1,2-hydroxylating), encoded by WP_004151769.1.
- 3-Fluorobenzoate + proton + Nicotinamide adenine dinucleotide - reduced + O2 → 3-Fluorocyclohexadiene-cis,cis-1,2-diol-1-carboxylate + Nicotinamide adenine dinucleotide in the cytoplasm. 3-fluorobenzoate,NADH:oxygen oxidoreductase (1,2-hydroxylating), encoded by WP_004151769.1.
- 3-Fluorocyclohexadiene-cis,cis-1,2-diol-1-carboxylate + Nicotinamide adenine dinucleotide → 3-Fluorocatechol + Carbon dioxide + Nicotinamide adenine dinucleotide - reduced in the cytoplasm. 3-fluorocyclohexadiene-cis,cis-1,2-diol-1-carboxylate:NAD+oxidoreductase (decarboxylating), encoded by WP_002893888.1.
- 3-Fluorocatechol + O2 ⇌ 2-Fluoro-cis,cis-muconate + 2 proton in the cytoplasm. 3-fluorocatechol:oxygen 1,2-oxidoreductase, encoded by HK39_RS15530 or WP_002906469.1.
- 3-Fluorobenzoate + proton + Nicotinamide adenine dinucleotide - reduced + O2 → 5-Fluorocyclohexadiene-cis,cis-1,2-diol-1-carboxylate + Nicotinamide adenine dinucleotide in the cytoplasm. 3-fluorobenzoate,NADH:oxygen oxidoreductase (1,2-hydroxylating), encoded by WP_004151769.1.
- 5-Fluorocyclohexadiene-cis,cis-1,2-diol-1-carboxylate + Nicotinamide adenine dinucleotide ⇌ 4-Fluorocatechol + Carbon dioxide + Nicotinamide adenine dinucleotide - reduced in the cytoplasm. 5-Fluorocyclohexadiene-cis,cis-1,2-diol-1-carboxylate:NAD+oxidoreductase (decarboxylating), encoded by WP_002893888.1.
- 4-Fluorocyclohexadiene-cis,cis-1,2-diol-1-carboxylate + Nicotinamide adenine dinucleotide ⇌ 4-Fluorocatechol + Carbon dioxide + Nicotinamide adenine dinucleotide - reduced in the cytoplasm. 4-fluorocyclohexadiene-cis,cis-1,2-diol-1-carboxylate:NAD+oxidoreductase (decarboxylating), encoded by WP_002893888.1.
- 4-Fluorocatechol + O2 ⇌ 3-Fluoro-cis,cis-muconate + 2 proton in the cytoplasm. 4-fluorocatechol:oxygen 1,2-oxidoreductase, encoded by HK39_RS15530 or WP_002906469.1.
- 4-Fluorobenzoate + proton + Nicotinamide adenine dinucleotide - reduced + O2 → 4-Fluorocyclohexadiene-cis,cis-1,2-diol-1-carboxylate + Nicotinamide adenine dinucleotide in the cytoplasm. 4-fluorobenzoate,NADH:oxygen oxidoreductase (1,2-hydroxylating), encoded by WP_004151769.1.